A KEGG organism pathway
Organism: Brucella abortus bv. 2 86/8/59 (Prokaryotes > Bacteria > Alphaproteobacteria > Brucella)
Genes are placed on KEGG's reference pathway by orthology. The organism may not use every step.

Reaction sequence 1 (genes listed for only part of it):
(1) UDP-N-acetyl-alpha-D-glucosamine => UDP-3-O-(3-hydroxytetradecanoyl)-N-acetylglucosamine. (3R)-3-Hydroxytetradecanoyl-[acyl-carrier protein] + UDP-N-acetyl-alpha-D-glucosamine <=> Acyl-carrier protein + UDP-3-O-(3-hydroxytetradecanoyl)-N-acetylglucosamine (R04567, EC 2.3.1.129). Catalysed by UDP-N-acetylglucosamine acyltransferase: lpxA (DK55_1156).
(2) UDP-3-O-(3-hydroxytetradecanoyl)-N-acetylglucosamine => UDP-3-O-(3-hydroxytetradecanoyl)-D-glucosamine. UDP-3-O-(3-hydroxytetradecanoyl)-N-acetylglucosamine + H2O <=> UDP-3-O-(3-hydroxytetradecanoyl)-D-glucosamine + Acetate (R04587, EC 3.5.1.108). Catalysed by UDP-3-O-[3-hydroxymyristoyl] N-acetylglucosamine deacetylase: lpxC (DK55_1408).
(3) UDP-3-O-(3-hydroxytetradecanoyl)-D-glucosamine => UDP-2,3-bis(3-hydroxytetradecanoyl)glucosamine. UDP-3-O-(3-hydroxytetradecanoyl)-D-glucosamine + (3R)-3-Hydroxytetradecanoyl-[acyl-carrier protein] <=> UDP-2,3-bis(3-hydroxytetradecanoyl)glucosamine + Acyl-carrier protein (R04550, EC 2.3.1.191). Catalysed by UDP-3-O-[3-hydroxymyristoyl] glucosamine N-acyltransferase: lpxD (DK55_1158).
(4) UDP-2,3-bis(3-hydroxytetradecanoyl)glucosamine => Lipid X. UDP-2,3-bis(3-hydroxytetradecanoyl)glucosamine + H2O <=> UMP + Lipid X (R04549, EC 3.6.1.54). Catalysed by UDP-2,3-diacylglucosamine hydrolase: DK55_1155.
(5) UDP-2,3-bis(3-hydroxytetradecanoyl)glucosamine + Lipid X => Lipid A disaccharide. UDP-2,3-bis(3-hydroxytetradecanoyl)glucosamine + Lipid X <=> UDP + Lipid A disaccharide (R04606, EC 2.4.1.182). Catalysed by lipid-A-disaccharide synthase: lpxB (DK55_1154).
(6) Lipid A disaccharide => 2,3,2'3'-Tetrakis(3-hydroxytetradecanoyl)-D-glucosaminyl-1,6-beta-D-glucosamine 1,4'-bisphosphate. ATP + Lipid A disaccharide <=> ADP + 2,3,2'3'-Tetrakis(3-hydroxytetradecanoyl)-D-glucosaminyl-1,6-beta-D-glucosamine 1,4'-bisphosphate (R04657, EC 2.7.1.130). Catalysed by tetraacyldisaccharide 4'-kinase: lpxK (DK55_2206).
(7) 2,3,2'3'-Tetrakis(3-hydroxytetradecanoyl)-D-glucosaminyl-1,6-beta-D-glucosamine 1,4'-bisphosphate => 3-Deoxy-D-manno-octulosonyl-lipid IV(A). 2,3,2'3'-Tetrakis(3-hydroxytetradecanoyl)-D-glucosaminyl-1,6-beta-D-glucosamine 1,4'-bisphosphate + CMP-3-deoxy-D-manno-octulosonate <=> 3-Deoxy-D-manno-octulosonyl-lipid IV(A) + CMP (R04658, EC 2.4.99.12). Catalysed by 3-deoxy-D-manno-octulosonic-acid transferase: DK55_2205.
(8) 3-Deoxy-D-manno-octulosonyl-lipid IV(A) => KDO2-lipid IVA. 3-Deoxy-D-manno-octulosonyl-lipid IV(A) + CMP-3-deoxy-D-manno-octulosonate <=> KDO2-lipid IVA + CMP (R05074, EC 2.4.99.13). Catalysed by 3-deoxy-D-manno-octulosonic-acid transferase: DK55_2205.
(9) KDO2-lipid IVA => Lauroyl-KDO2-lipid IV(A). Dodecanoyl-[acyl-carrier protein] + KDO2-lipid IVA <=> Lauroyl-KDO2-lipid IV(A) + Acyl-carrier protein (R05146, EC 2.3.1.241). Catalysed by Kdo2-lipid IVA lauroyltransferase/acyltransferase: DK55_863.
(10) Lauroyl-KDO2-lipid IV(A) => KDO2-lipid A. Reaction R05075. No gene is listed for this step.

Further reactions:
* 1-Dephospho-KDO2-lipid A => 1-PEtN-KDO2-lipid A. Phosphatidylethanolamine + 1-Dephospho-KDO2-lipid A <=> Diacylglycerol + 1-PEtN-KDO2-lipid A (R12202, EC 2.7.8.43). Catalysed by lipid A ethanolaminephosphotransferase: DK55_1885, DK55_1886.
* KDO2-lipid A => KDO2-lipid A 1-(2-aminoethyl diphosphate). Phosphatidylethanolamine + KDO2-lipid A <=> Diacylglycerol + KDO2-lipid A 1-(2-aminoethyl diphosphate) (R11555, EC 2.7.8.43). Catalysed by lipid A ethanolaminephosphotransferase: DK55_1885, DK55_1886.
* KDO2-lipid A 1-(2-aminoethyl diphosphate) => KDO2-lipid A 1,4'-bis(2-aminoethyl diphosphate). Phosphatidylethanolamine + KDO2-lipid A 1-(2-aminoethyl diphosphate) <=> Diacylglycerol + KDO2-lipid A 1,4'-bis(2-aminoethyl diphosphate) (R11557, EC 2.7.8.43). Catalysed by lipid A ethanolaminephosphotransferase: DK55_1885, DK55_1886.
* Octadecanoyl-[acyl-carrier protein] + H. pylori KDO2-lipid IVA <=> Stearoyl-KDO2-lipid IVA + Acyl-carrier protein (R12193, EC 2.3.1.-). Catalysed by Kdo2-lipid IVA lauroyltransferase/acyltransferase: DK55_863.
* 3-Deoxy-D-manno-octulosonyl-lipid IV(A) + CMP-3-deoxy-D-manno-octulosonate <=> Di[3-deoxy-D-manno-octulosonyl]-lipid IV(A) + CMP (R06285, EC 2.4.99.13). Catalysed by 3-deoxy-D-manno-octulosonic-acid transferase: DK55_2205.

The pathway described above: Lipopolysaccharide biosynthesis - Brucella abortus bv. 2 86/8/59
KEGG pathway babo00540
Class: Metabolism > Glycan biosynthesis and metabolism

Lipopolysaccharide (LPS) is the major component of the outer membrane of Gram-negative bacteria consisting of three domains: a hydrophobic anchor called lipid A, a non-repeating core oligosaccharide (OS) and a repetitive glycan polymer called O-antigen or O-polysaccharide (O-PS). The enzymes for the biosynthesis of lipid A are well conserved among Gram-negative bacterial species. The core OS connecting lipid A with O-antigen is divided into inner and outer parts. Five core types, K-12 and R1-R4, are identified in Escherichia coli, with the common inner part composed of Kdo (ketodeoxyoctulosonic acid) and Hep (heptose) residues and the outer part made of various sugar residues. O-antigen is the most variable part used for serotyping of pathogenic Escherichia coli, where about 170 types are known. All three domains are involved in toxicity, pathogenicity, antimicrobial resistance and other activities.
